One subsystem of ccme_p (ZOROLOLO/Chroococcidiopsis_GEM), a genome-scale metabolic model of an organism or community that the file does not name: 4 reactions and 3 genes.

1. Glycolate:NADP+ oxidoreductase, EC 1.1.1.26
   NADP + Glycolate <-> H+ + Glyoxalate + NADPH  (cytosol)
   Genes: NZ_CP083761_1_3045 or NZ_CP083761_1_4429
   KEGG R00465; MetaNetX MNXR100332

2. Glycolate:NAD+ oxidoreductase, EC 1.1.1.29
   NAD + Glycolate -> H+ + Glyoxalate + NADH  (cytosol)
   Genes: NZ_CP083761_1_3045 or NZ_CP083761_1_4429
   KEGG R00717; MetaNetX MNXR100331

3. D-Glycerate:NAD+ 2-oxidoreductase, EC 1.1.1.29
   NAD + Glycerate <-> H+ + NADH + Hydroxypyruvate  (cytosol)
   Genes: NZ_CP083761_1_3045 or NZ_CP083761_1_4429
   KEGG R01388; MetaNetX MNXR100325

4. D-Xylonate hydro-lyase, EC 4.2.1.82
   D-Xylonate -> H2O + 2-Dehydro-3-deoxy-D-xylonate  (cytosol)
   Genes: NZ_CP083761_1_3715
   KEGG R02429; MetaNetX MNXR107501

Genes: NZ_CP083761_1_3045, NZ_CP083761_1_4429, NZ_CP083761_1_3715

Subsystem: D-xylose degradation IV